One subsystem of Lactobacillus sp. HMSC061B07 (Tjmoutinho/Lactobacillus), a genome-scale metabolic model of Lactobacillus sp. HMSC061B07: 12 reactions and 13 genes.
The model file names no subsystems; reactions are grouped by the subsystem or pathway that their identifiers have in BiGG, VMH, KEGG or MetaCyc, so a group may be only a fragment of its pathway.

1. Succinate-semialdehyde:NADP+ oxidoreductase, EC 1.2.1.16, 1.2.1.79
   H2O + NADP + 4-Oxobutanoate -> NADPH + Succinate + 2 H+  (cytosol)
   Genes: 1739373_._3_._peg_._892

2. N-Acetyl-L-aspartate amidohydrolase, EC 3.5.1.15
   H2O + N-Acetyl-L-aspartate <-> Acetate + L-Aspartate  (cytosol)
   Genes: 1739373_._3_._peg_._719

3. L-Aspartate:2-oxoglutarate aminotransferase, EC 2.6.1.1
   2-Oxoglutarate + L-Aspartate <-> L-Glutamate + Oxaloacetate  (cytosol)
   Genes: 1739373_._3_._peg_._1965 or 1739373_._3_._peg_._3097

4. L-Glutamate:ammonia ligase (ADP-forming), EC 6.3.1.2
   ATP + NH3 + L-Glutamate -> ADP + Phosphate + L-Glutamine + H+  (cytosol)
   Genes: 1739373_._3_._peg_._2787

5. L-Glutamate:NADP+ oxidoreductase (transaminating), EC 1.4.1.13
   NADP + 2 L-Glutamate <-> NADPH + 2-Oxoglutarate + L-Glutamine + H+  (cytosol)
   Genes: 1739373_._3_._peg_._385 and 1739373_._3_._peg_._386

6. L-Glutamate:NADP+ oxidoreductase (deaminating), EC 1.4.1.3, 1.4.1.4
   H2O + NADP + L-Glutamate <-> NADPH + NH3 + 2-Oxoglutarate + H+  (cytosol)
   Genes: 1739373_._3_._peg_._2228

7. L-Citrulline:L-aspartate ligase (AMP-forming), EC 6.3.4.5
   ATP + L-Aspartate + Citrulline <-> PPi + AMP + 2 H+ + L-Argininosuccinate  (cytosol)
   Genes: 1739373_._3_._peg_._663

8. 2-(Nomega-L-arginino)succinate arginine-lyase (fumarate-forming), EC 4.3.2.1
   L-Argininosuccinate <-> L-Arginine + Fumarate  (cytosol)
   Genes: 1739373_._3_._peg_._662

9. L-Aspartate ammonia-lyase, EC 3.5.1.38, 4.3.1.1
   L-Aspartate <-> NH3 + Fumarate  (cytosol)
   Genes: 1739373_._3_._peg_._472

10. Succinate-semialdehyde:NAD+ oxidoreductase, EC 1.2.1.16, 1.2.1.24
   H2O + NAD + 4-Oxobutanoate -> NADH + Succinate + 2 H+  (cytosol)
   Genes: 1739373_._3_._peg_._892

11. Carbon-dioxide:ammonia ligase (ADP-forming,carbamate-phosphorylating), EC 6.3.4.16, 6.3.4.16-
   H2O + 2 ATP + CO2 + NH3 <-> 2 ADP + Phosphate + 3 H+ + Carbamoylphosphate  (cytosol)
   Genes: 1739373_._3_._peg_._920

12. L-Asparagine amidohydrolase, EC 3.5.1.1, 3.5.1.38
   H2O + L-Asparagine -> NH3 + L-Aspartate  (cytosol)
   Genes: 1739373_._3_._peg_._1905

Genes: 1739373_._3_._peg_._892, 1739373_._3_._peg_._662, 1739373_._3_._peg_._719, 1739373_._3_._peg_._2787, 1739373_._3_._peg_._920, 1739373_._3_._peg_._2228, 1739373_._3_._peg_._1965, 1739373_._3_._peg_._3097, 1739373_._3_._peg_._663, 1739373_._3_._peg_._385, 1739373_._3_._peg_._386, 1739373_._3_._peg_._1905, 1739373_._3_._peg_._472

Subsystem: Alanine, aspartate and glutamate metabolism